Biosynthesis of vancomycin group antibiotics in Calditerrivibrio nitroreducens (strain DSM 19672 / NBRC 101217 / Yu37-1)
Subsystem of Path2Models BMID000000140866, a genome-scale metabolic model of Calditerrivibrio nitroreducens (strain DSM 19672 / NBRC 101217 / Yu37-1). It holds 1 reaction and 2 genes.
The model assigns no subsystems; reactions are grouped by the KEGG pathway of their KEGG reaction, so a group may be only a fragment of its pathway. Arrows are two-way because the pipeline did not curate directions.

- H2O + dTDP-4-dehydro-6-deoxy-alpha-D-glucose <-> dTDP-alpha-D-glucose in the intracellular. dTDPglucose 4,6-hydro-lyase (EC 4.2.1.46), encoded by Calni_1180 or MetaCyc_GHD1_1202_MONOMER.